AGORA2 Acinetobacter baumannii ABNIH18: Propanoate metabolism
Organism: Acinetobacter baumannii ABNIH18
8 reactions and 10 genes.

- Acetoacetate + ATP + CoA -> Acetoacetyl-CoA + AMP + Diphosphate in the cytosol. Acetoacetyl Coenzyme A:Acetate Coa-Transferase (EC 6.2.1.16), encoded by (ABNIH18_RS21855 or ABNIH18_RS26500) or (unknown gene and (ABNIH18_RS26500 or ABNIH18_RS34395 or ABNIH18_RS21855)).
- ATP + CoA + Propionate -> ADP + phosphate + Propanoyl-CoA in the cytosol. Acetate Coenzyme A Ligase (ADP-Forming) (EC 6.2.1.13), encoded by unknown gene and ABNIH18_RS26180.
- H2O + Oxaloacetate + Propanoyl-CoA -> 2-methylcitrate(3-) + CoA + H+ in the cytosol. 2-Methylcitrate Synthase (EC 2.3.3.5), encoded by ABNIH18_RS34755.
- 2-methylcitrate(3-) -> (Z)-but-2-ene-1,2,3-tricarboxylate + H2O in the cytosol. 2-methylcitrate dehydratase (EC 4.2.1.79), encoded by ABNIH18_RS34750.
- (Z)-but-2-ene-1,2,3-tricarboxylate + H2O <-> (2S,3R)-3-hydroxybutane-1,2,3-tricarboxylate in the cytosol. 2-Methylisocitrate Dehydratase (EC 4.2.1.99), encoded by ABNIH18_RS30550.
- (2S,3R)-3-hydroxybutane-1,2,3-tricarboxylate <-> Pyruvate + Succinate in the cytosol. methylisocitrate lyase (EC 4.1.3.30), encoded by ABNIH18_RS34760.
- phosphate + Propanoyl-CoA -> CoA + Propanoyl phosphate in the cytosol. Phosphate acetyltransferase (EC 2.3.1.8), encoded by ABNIH18_RS35335.
- ADP + Propanoyl phosphate <-> ATP + Propionate in the cytosol. Propionate kinase (EC 2.7.2.1), encoded by ABNIH18_RS35330.